Lactobacillus ruminis S23 (Tjmoutinho/Lactobacillus): Starch and sucrose metabolism
Organism: Ligilactobacillus ruminis S23
10 reactions and 10 genes.
The model file names no subsystems; reactions are grouped by the subsystem or pathway that their identifiers have in BiGG, VMH, KEGG or MetaCyc, so a group may be only a fragment of its pathway.

reaction | equation | compartment | EC | gene rule | PMID
rxn00695_c: ATP:alpha-D-glucose-1-phosphate adenylyltransferase | ATP + Glucose-1-phosphate <=> PPi + ADPglucose | cytosol | 2.7.7.27 | 1402207_._4_._peg_._1998 and 1402207_._4_._peg_._1999 | -
rxn01966_c: alpha,alpha-Trehalose:orthophosphate beta-D-glucosyltransferase | Phosphate + TRHL <=> D-Glucose + beta-D-Glucose 1-phosphate | cytosol | 2.4.1.64 | 1402207_._4_._peg_._162 | -
rxn01132_c: Maltose:phosphate 1-beta-D-glucosyltransferase | Phosphate + Maltose <=> D-Glucose + beta-D-Glucose 1-phosphate | cytosol | 2.4.1.8 | 1402207_._4_._peg_._162 | -
rxn00606_c: alpha,alpha-Trehalose-6-phosphate phosphoglucohydrolase | H2O + Trehalose 6-phosphate <=> D-Glucose + D-glucose-6-phosphate | cytosol | 3.2.1.122, 3.2.1.93 | 1402207_._4_._peg_._894 | -
rxn05746_c: Maltodextrin glucosidase (maltotriose) | H2O + Amylotriose <=> D-Glucose + Maltose | cytosol | 2.4.1.8, 3.2.1.20 | 1402207_._4_._peg_._482 or 1402207_._4_._peg_._982 | -
rxn00022_c: maltose glucohydrolase | H2O + Maltose => 2 D-Glucose | cytosol | 3.2.1.20 | 1402207_._4_._peg_._482 or 1402207_._4_._peg_._982 | -
rxn01967_c: beta-D-Glucose 1-phosphate 1,6-phosphomutase | beta-D-Glucose 1-phosphate <=> beta-D-Glucose 6-phosphate | cytosol | 5.4.2.6 | 1402207_._4_._peg_._163 or 1402207_._4_._peg_._163 | -
rxn00020_c: cellobiose glucohydrolase | H2O + CELB => 2 beta-D-Glucose | cytosol | 3.2.1.21 | 1402207_._4_._peg_._1287 | -
rxn01215_c: 3-phospho-D-glyceroyl-phosphate:alpha-D-glucose-1-phosphate 6-phosphotransferase | H+ + Glucose-1-phosphate + 1,3-Bisphospho-D-glycerate <=> 3-Phosphoglycerate + alpha-D-glucose-1,6-biphosphate | cytosol | 2.7.1.106 | 1402207_._4_._peg_._1097 or 1402207_._4_._peg_._785 | -
rxn00222_c: cellobiose glucohydrolase | H2O + CELB => 2 D-Glucose | cytosol | 3.2.1.21, 3.2.1.74 | 1402207_._4_._peg_._1287 | -

Genes: 1402207_._4_._peg_._482, 1402207_._4_._peg_._982, 1402207_._4_._peg_._1998, 1402207_._4_._peg_._1999, 1402207_._4_._peg_._162, 1402207_._4_._peg_._1287, 1402207_._4_._peg_._1097, 1402207_._4_._peg_._785, 1402207_._4_._peg_._163, 1402207_._4_._peg_._894